Pathway: Fatty acid biosynthesis - Yersinia pestis Shasta
KEGG pathway ypv00061
Organism: Yersinia pestis Shasta (Prokaryotes > Bacteria > Enterobacteria > Yersinia)
Derived from the reference map by orthology, which does not show that the pathway is active here.
Class: Metabolism > Lipid metabolism

Fatty acid biosynthesis, elongation (module M00083, complete in this genome)
Step 1: Acetyl-[acyl-carrier protein] + Malonyl-[acyl-carrier protein] => Acetoacetyl-[acp]. Acetyl-[acyl-carrier protein] + Malonyl-[acyl-carrier protein] <=> Acetoacetyl-[acp] + CO2 + Acyl-carrier protein (R04355, EC 2.3.1.179, 2.3.1.41). Catalysed by 3-oxoacyl-[acyl-carrier-protein] synthase I: BZ15_2097, fabB (BZ15_768); 3-oxoacyl-[acyl-carrier-protein] synthase II: fabF (BZ15_1942), BZ15_2128.
Step 2: Acetoacetyl-[acp] <=> (3R)-3-Hydroxybutanoyl-[acyl-carrier protein]. (3R)-3-Hydroxybutanoyl-[acyl-carrier protein] + NADP+ <=> Acetoacetyl-[acp] + NADPH + H+ (R04533, EC 1.1.1.100). Catalysed by 3-oxoacyl-[acyl-carrier protein] reductase: fabG (BZ15_1940), BZ15_2096.
Step 3: (3R)-3-Hydroxybutanoyl-[acyl-carrier protein] <=> But-2-enoyl-[acyl-carrier protein]. (3R)-3-Hydroxybutanoyl-[acyl-carrier protein] <=> But-2-enoyl-[acyl-carrier protein] + H2O (R04428, EC 4.2.1.59). Catalysed by 3-hydroxyacyl-[acyl-carrier protein] dehydratase / trans-2-decenoyl-[acyl-carrier protein] isomerase: fabA (BZ15_2123); 3-hydroxyacyl-[acyl-carrier-protein] dehydratase: BZ15_2098, fabZ (BZ15_2515).
Step 4: But-2-enoyl-[acyl-carrier protein] <=> Butyryl-[acp]. Butyryl-[acp] + NAD+ <=> But-2-enoyl-[acyl-carrier protein] + NADH + H+ (R04429, EC 1.3.1.9). Catalysed by enoyl-[acyl-carrier protein] reductase / trans-2-enoyl-CoA reductase (NAD+): BZ15_3598.
Step 5: Butyryl-[acp] + Malonyl-[acyl-carrier protein] => 3-Oxohexanoyl-[acp]. Butyryl-[acp] + Malonyl-[acyl-carrier protein] <=> 3-Oxohexanoyl-[acp] + CO2 + Acyl-carrier protein (R04952, EC 2.3.1.179, 2.3.1.41). Catalysed by 3-oxoacyl-[acyl-carrier-protein] synthase I: BZ15_2097, fabB; 3-oxoacyl-[acyl-carrier-protein] synthase II: fabF, BZ15_2128.
Step 6: 3-Oxohexanoyl-[acp] <=> (3R)-3-Hydroxyhexanoyl-[acyl-carrier protein]. (3R)-3-Hydroxyhexanoyl-[acyl-carrier protein] + NADP+ <=> 3-Oxohexanoyl-[acp] + NADPH + H+ (R04953, EC 1.1.1.100). Catalysed by 3-oxoacyl-[acyl-carrier protein] reductase: fabG, BZ15_2096.
Step 7: (3R)-3-Hydroxyhexanoyl-[acyl-carrier protein] <=> trans-Hex-2-enoyl-[acp]. (3R)-3-Hydroxyhexanoyl-[acyl-carrier protein] <=> trans-Hex-2-enoyl-[acp] + H2O (R04954, EC 4.2.1.59). Catalysed by 3-hydroxyacyl-[acyl-carrier protein] dehydratase / trans-2-decenoyl-[acyl-carrier protein] isomerase: fabA; 3-hydroxyacyl-[acyl-carrier-protein] dehydratase: BZ15_2098, fabZ.
Step 8: trans-Hex-2-enoyl-[acp] <=> Hexanoyl-[acp]. Hexanoyl-[acp] + NAD+ <=> trans-Hex-2-enoyl-[acp] + NADH + H+ (R04955, EC 1.3.1.9). Catalysed by enoyl-[acyl-carrier protein] reductase / trans-2-enoyl-CoA reductase (NAD+): BZ15_3598.
Step 9: Hexanoyl-[acp] + Malonyl-[acyl-carrier protein] => 3-Oxooctanoyl-[acp]. Hexanoyl-[acp] + Malonyl-[acyl-carrier protein] <=> 3-Oxooctanoyl-[acp] + CO2 + Acyl-carrier protein (R04957, EC 2.3.1.179, 2.3.1.41). Catalysed by 3-oxoacyl-[acyl-carrier-protein] synthase I: BZ15_2097, fabB; 3-oxoacyl-[acyl-carrier-protein] synthase II: fabF, BZ15_2128.
Step 10: 3-Oxooctanoyl-[acp] <=> (3R)-3-Hydroxyoctanoyl-[acyl-carrier protein]. (3R)-3-Hydroxyoctanoyl-[acyl-carrier protein] + NADP+ <=> 3-Oxooctanoyl-[acp] + NADPH + H+ (R04536, EC 1.1.1.100). Catalysed by 3-oxoacyl-[acyl-carrier protein] reductase: fabG, BZ15_2096.
Step 11: (3R)-3-Hydroxyoctanoyl-[acyl-carrier protein] <=> trans-Oct-2-enoyl-[acp]. (3R)-3-Hydroxyoctanoyl-[acyl-carrier protein] <=> trans-Oct-2-enoyl-[acp] + H2O (R04537, EC 4.2.1.59). Catalysed by 3-hydroxyacyl-[acyl-carrier protein] dehydratase / trans-2-decenoyl-[acyl-carrier protein] isomerase: fabA; 3-hydroxyacyl-[acyl-carrier-protein] dehydratase: BZ15_2098, fabZ.
Step 12: trans-Oct-2-enoyl-[acp] <=> Octanoyl-[acp]. Octanoyl-[acp] + NAD+ <=> trans-Oct-2-enoyl-[acp] + NADH + H+ (R04958, EC 1.3.1.9). Catalysed by enoyl-[acyl-carrier protein] reductase / trans-2-enoyl-CoA reductase (NAD+): BZ15_3598.
Step 13: Octanoyl-[acp] + Malonyl-[acyl-carrier protein] => 3-Oxodecanoyl-[acp]. Octanoyl-[acp] + Malonyl-[acyl-carrier protein] <=> 3-Oxodecanoyl-[acp] + CO2 + Acyl-carrier protein (R04960, EC 2.3.1.179, 2.3.1.41). Catalysed by 3-oxoacyl-[acyl-carrier-protein] synthase I: BZ15_2097, fabB; 3-oxoacyl-[acyl-carrier-protein] synthase II: fabF, BZ15_2128.
Step 14: 3-Oxodecanoyl-[acp] <=> (3R)-3-Hydroxydecanoyl-[acyl-carrier protein]. (3R)-3-Hydroxydecanoyl-[acyl-carrier protein] + NADP+ <=> 3-Oxodecanoyl-[acp] + NADPH (R04534, EC 1.1.1.100). Catalysed by 3-oxoacyl-[acyl-carrier protein] reductase: fabG, BZ15_2096.
Step 15: (3R)-3-Hydroxydecanoyl-[acyl-carrier protein] <=> trans-Dec-2-enoyl-[acp]. (3R)-3-Hydroxydecanoyl-[acyl-carrier protein] <=> trans-Dec-2-enoyl-[acp] + H2O (R04535, EC 4.2.1.59). Catalysed by 3-hydroxyacyl-[acyl-carrier protein] dehydratase / trans-2-decenoyl-[acyl-carrier protein] isomerase: fabA; 3-hydroxyacyl-[acyl-carrier-protein] dehydratase: BZ15_2098, fabZ.
Step 16: trans-Dec-2-enoyl-[acp] <=> Decanoyl-[acp]. Decanoyl-[acp] + NAD+ <=> trans-Dec-2-enoyl-[acp] + NADH + H+ (R04961, EC 1.3.1.9). Catalysed by enoyl-[acyl-carrier protein] reductase / trans-2-enoyl-CoA reductase (NAD+): BZ15_3598.
Step 17: Decanoyl-[acp] + Malonyl-[acyl-carrier protein] => 3-Oxododecanoyl-[acp]. Decanoyl-[acp] + Malonyl-[acyl-carrier protein] <=> 3-Oxododecanoyl-[acp] + CO2 + Acyl-carrier protein (R04963, EC 2.3.1.179, 2.3.1.41). Catalysed by 3-oxoacyl-[acyl-carrier-protein] synthase I: BZ15_2097, fabB; 3-oxoacyl-[acyl-carrier-protein] synthase II: fabF, BZ15_2128.
Step 18: 3-Oxododecanoyl-[acp] <=> (3R)-3-Hydroxydodecanoyl-[acyl-carrier protein]. (3R)-3-Hydroxydodecanoyl-[acyl-carrier protein] + NADP+ <=> 3-Oxododecanoyl-[acp] + NADPH + H+ (R04964, EC 1.1.1.100). Catalysed by 3-oxoacyl-[acyl-carrier protein] reductase: fabG, BZ15_2096.
Step 19: (3R)-3-Hydroxydodecanoyl-[acyl-carrier protein] <=> trans-Dodec-2-enoyl-[acp]. (3R)-3-Hydroxydodecanoyl-[acyl-carrier protein] <=> trans-Dodec-2-enoyl-[acp] + H2O (R04965, EC 4.2.1.59). Catalysed by 3-hydroxyacyl-[acyl-carrier protein] dehydratase / trans-2-decenoyl-[acyl-carrier protein] isomerase: fabA; 3-hydroxyacyl-[acyl-carrier-protein] dehydratase: BZ15_2098, fabZ.
Step 20: trans-Dodec-2-enoyl-[acp] <=> Dodecanoyl-[acyl-carrier protein]. Dodecanoyl-[acyl-carrier protein] + NAD+ <=> trans-Dodec-2-enoyl-[acp] + NADH + H+ (R04724, EC 1.3.1.9). Catalysed by enoyl-[acyl-carrier protein] reductase / trans-2-enoyl-CoA reductase (NAD+): BZ15_3598.
Step 21: Dodecanoyl-[acyl-carrier protein] + Malonyl-[acyl-carrier protein] => 3-Oxotetradecanoyl-[acp]. Dodecanoyl-[acyl-carrier protein] + Malonyl-[acyl-carrier protein] <=> 3-Oxotetradecanoyl-[acp] + CO2 + Acyl-carrier protein (R04726, EC 2.3.1.179, 2.3.1.41). Catalysed by 3-oxoacyl-[acyl-carrier-protein] synthase I: BZ15_2097, fabB; 3-oxoacyl-[acyl-carrier-protein] synthase II: fabF, BZ15_2128.
Step 22: 3-Oxotetradecanoyl-[acp] <=> (3R)-3-Hydroxytetradecanoyl-[acyl-carrier protein]. (3R)-3-Hydroxytetradecanoyl-[acyl-carrier protein] + NADP+ <=> 3-Oxotetradecanoyl-[acp] + NADPH + H+ (R04566, EC 1.1.1.100). Catalysed by 3-oxoacyl-[acyl-carrier protein] reductase: fabG, BZ15_2096.
Step 23: (3R)-3-Hydroxytetradecanoyl-[acyl-carrier protein] <=> trans-Tetradec-2-enoyl-[acp]. (3R)-3-Hydroxytetradecanoyl-[acyl-carrier protein] <=> trans-Tetradec-2-enoyl-[acp] + H2O (R04568, EC 4.2.1.59). Catalysed by 3-hydroxyacyl-[acyl-carrier protein] dehydratase / trans-2-decenoyl-[acyl-carrier protein] isomerase: fabA; 3-hydroxyacyl-[acyl-carrier-protein] dehydratase: BZ15_2098, fabZ.
Step 24: trans-Tetradec-2-enoyl-[acp] <=> Tetradecanoyl-[acp]. Tetradecanoyl-[acp] + NAD+ <=> trans-Tetradec-2-enoyl-[acp] + NADH + H+ (R04966, EC 1.3.1.9). Catalysed by enoyl-[acyl-carrier protein] reductase / trans-2-enoyl-CoA reductase (NAD+): BZ15_3598.
Step 25: Tetradecanoyl-[acp] + Malonyl-[acyl-carrier protein] => 3-Oxohexadecanoyl-[acp]. Tetradecanoyl-[acp] + Malonyl-[acyl-carrier protein] <=> 3-Oxohexadecanoyl-[acp] + CO2 + Acyl-carrier protein (R04968, EC 2.3.1.179, 2.3.1.41). Catalysed by 3-oxoacyl-[acyl-carrier-protein] synthase I: BZ15_2097, fabB; 3-oxoacyl-[acyl-carrier-protein] synthase II: fabF, BZ15_2128.
Step 26: 3-Oxohexadecanoyl-[acp] <=> (3R)-3-Hydroxypalmitoyl-[acyl-carrier protein]. (3R)-3-Hydroxypalmitoyl-[acyl-carrier protein] + NADP+ <=> 3-Oxohexadecanoyl-[acp] + NADPH + H+ (R04543, EC 1.1.1.100). Catalysed by 3-oxoacyl-[acyl-carrier protein] reductase: fabG, BZ15_2096.
Step 27: (3R)-3-Hydroxypalmitoyl-[acyl-carrier protein] <=> trans-Hexadec-2-enoyl-[acp]. (3R)-3-Hydroxypalmitoyl-[acyl-carrier protein] <=> trans-Hexadec-2-enoyl-[acp] + H2O (R04544, EC 4.2.1.59). Catalysed by 3-hydroxyacyl-[acyl-carrier protein] dehydratase / trans-2-decenoyl-[acyl-carrier protein] isomerase: fabA; 3-hydroxyacyl-[acyl-carrier-protein] dehydratase: BZ15_2098, fabZ.
Step 28: trans-Hexadec-2-enoyl-[acp] <=> Hexadecanoyl-[acp]. Hexadecanoyl-[acp] + NAD+ <=> trans-Hexadec-2-enoyl-[acp] + NADH + H+ (R04969, EC 1.3.1.9). Catalysed by enoyl-[acyl-carrier protein] reductase / trans-2-enoyl-CoA reductase (NAD+): BZ15_3598.

Fatty acid biosynthesis, initiation (module M00082, complete in this genome)
Step 1: Acetyl-CoA <=> Malonyl-CoA. ATP + Acetyl-CoA + HCO3- <=> ADP + Orthophosphate + Malonyl-CoA (R00742, EC 6.4.1.2). Catalysed by acetyl-CoA carboxylase, biotin carboxylase subunit: accC (BZ15_4102); acetyl-CoA carboxylase carboxyl transferase subunit alpha: accA (BZ15_2510); acetyl-CoA carboxylase carboxyl transferase subunit beta: accD (BZ15_757); acetyl-CoA carboxylase biotin carboxyl carrier protein: accB (BZ15_4103).
Step 2: Malonyl-CoA => Malonyl-[acyl-carrier protein]. Malonyl-CoA + Acyl-carrier protein <=> CoA + Malonyl-[acyl-carrier protein] (R01626, EC 2.3.1.39). Catalysed by [acyl-carrier-protein] S-malonyltransferase: fabD (BZ15_1939), pksC (BZ15_2089).
Step 3: From the substrate of step 1: Acetyl-CoA => Acetyl-[acyl-carrier protein]. Reaction R01624. No gene is listed for this step.
Step 4: Acetyl-[acyl-carrier protein] + Malonyl-[acyl-carrier protein] => Acetoacetyl-[acp]. Reaction R04355 (BZ15_2097, fabB, fabF, BZ15_2128), as in step 1 of module M00083.
Alternative to steps 3-4: Acetyl-CoA + Malonyl-[acyl-carrier protein] => Acetoacetyl-[acp]. Acetyl-CoA + Malonyl-[acyl-carrier protein] <=> Acetoacetyl-[acp] + CoA + CO2 (R10707, EC 2.3.1.180). Catalysed by 3-oxoacyl-[acyl-carrier-protein] synthase III: BZ15_1563, BZ15_1564, fabH (BZ15_1938).

Further reactions
Hexadecanoic acid => Palmitoyl-CoA. ATP + Hexadecanoic acid + CoA <=> AMP + Palmitoyl-CoA + Diphosphate (R01280, EC 6.2.1.3). Catalysed by long-chain-fatty-acid---CoA ligase: BZ15_1462, BZ15_3033.
Acyl-[acyl-carrier protein] + Malonyl-[acyl-carrier protein] => 3-Oxoacyl-[acyl-carrier protein]. Acyl-[acyl-carrier protein] + Malonyl-[acyl-carrier protein] <=> 3-Oxoacyl-[acyl-carrier protein] + CO2 + Acyl-carrier protein (R02768, EC 2.3.1.179, 2.3.1.41). Catalysed by 3-oxoacyl-[acyl-carrier-protein] synthase I: BZ15_2097, fabB; 3-oxoacyl-[acyl-carrier-protein] synthase II: fabF, BZ15_2128.
3-Oxoacyl-[acyl-carrier protein] <=> (3R)-3-Hydroxyacyl-[acyl-carrier protein]. (3R)-3-Hydroxyacyl-[acyl-carrier protein] + NADP+ <=> 3-Oxoacyl-[acyl-carrier protein] + NADPH + H+ (R02767, EC 1.1.1.100). Catalysed by 3-oxoacyl-[acyl-carrier protein] reductase: fabG, BZ15_2096.
(3R)-3-Hydroxyacyl-[acyl-carrier protein] <=> trans-2,3-Dehydroacyl-[acyl-carrier protein]. (3R)-3-Hydroxyacyl-[acyl-carrier protein] <=> trans-2,3-Dehydroacyl-[acyl-carrier protein] + H2O (R10208, EC 4.2.1.59). Catalysed by 3-hydroxyacyl-[acyl-carrier protein] dehydratase / trans-2-decenoyl-[acyl-carrier protein] isomerase: fabA; 3-hydroxyacyl-[acyl-carrier-protein] dehydratase: BZ15_2098, fabZ.
trans-2,3-Dehydroacyl-[acyl-carrier protein] <=> Acyl-[acyl-carrier protein]. Acyl-[acyl-carrier protein] + NAD+ <=> trans-2,3-Dehydroacyl-[acyl-carrier protein] + NADH + H+ (R01403, EC 1.3.1.9). Catalysed by enoyl-[acyl-carrier protein] reductase / trans-2-enoyl-CoA reductase (NAD+): BZ15_3598.
Hexadecanoyl-[acp] + Malonyl-[acyl-carrier protein] => 3-Oxostearoyl-[acp]. Hexadecanoyl-[acp] + Malonyl-[acyl-carrier protein] <=> 3-Oxostearoyl-[acp] + Acyl-carrier protein + CO2 (R07762, EC 2.3.1.179, 2.3.1.41). Catalysed by 3-oxoacyl-[acyl-carrier-protein] synthase I: BZ15_2097, fabB; 3-oxoacyl-[acyl-carrier-protein] synthase II: fabF, BZ15_2128.
3-Oxostearoyl-[acp] <=> (3R)-3-Hydroxyoctadecanoyl-[acyl-carrier protein]. 3-Oxostearoyl-[acp] + NADPH + H+ <=> (3R)-3-Hydroxyoctadecanoyl-[acyl-carrier protein] + NADP+ (R07763, EC 1.1.1.100). Catalysed by 3-oxoacyl-[acyl-carrier protein] reductase: fabG, BZ15_2096.
(3R)-3-Hydroxyoctadecanoyl-[acyl-carrier protein] <=> (2E)-Octadecenoyl-[acp]. (3R)-3-Hydroxyoctadecanoyl-[acyl-carrier protein] <=> (2E)-Octadecenoyl-[acp] + H2O (R07764, EC 2.3.1.-, 4.2.1.-). Catalysed by 3-hydroxyacyl-[acyl-carrier-protein] dehydratase: BZ15_2098, fabZ.
trans-Dec-2-enoyl-[acp] <=> cis-Dec-3-enoyl-[acp] (R07639, EC 5.3.3.14). Catalysed by 3-hydroxyacyl-[acyl-carrier protein] dehydratase / trans-2-decenoyl-[acyl-carrier protein] isomerase: fabA.
Long-chain fatty acid => Long-chain acyl-CoA. ATP + Long-chain fatty acid + CoA <=> AMP + Diphosphate + Long-chain acyl-CoA (R00390, EC 6.2.1.3). Catalysed by long-chain-fatty-acid---CoA ligase: BZ15_1462, BZ15_3033.

Other genes on the map
acpP (BZ15_1941): acyl carrier protein [K02078]

Compounds on the reference map, across all species
Acetyl-CoA; Malonyl-CoA; Palmitoyl-CoA; Acyl-[acyl-carrier protein]; Acyl-carrier protein; Hexadecanoic acid; Malonate; Long-chain fatty acid; 3-Oxoacyl-[acyl-carrier protein]; trans-2,3-Dehydroacyl-[acyl-carrier protein]; (9Z)-Octadecenoic acid; Oleoyl-[acyl-carrier protein]; Malonyl-[acyl-carrier protein]; (3R)-3-Hydroxyacyl-[acyl-carrier protein]; Octadecanoic acid; Decanoic acid; Dodecanoic acid; Long-chain acyl-CoA; Acetyl-[acyl-carrier protein]; Octadecanoyl-[acyl-carrier protein]; cis-Dec-3-enoyl-[acp]; But-2-enoyl-[acyl-carrier protein]; (3R)-3-Hydroxybutanoyl-[acyl-carrier protein]; (3R)-3-Hydroxydecanoyl-[acyl-carrier protein]; (3R)-3-Hydroxyoctanoyl-[acyl-carrier protein]; (3R)-3-Hydroxypalmitoyl-[acyl-carrier protein]; (3R)-3-Hydroxytetradecanoyl-[acyl-carrier protein]; Dodecanoyl-[acyl-carrier protein]; Acetoacetyl-[acp]; Butyryl-[acp]; 3-Oxohexanoyl-[acp]; (3R)-3-Hydroxyhexanoyl-[acyl-carrier protein]; trans-Hex-2-enoyl-[acp]; Hexanoyl-[acp]; 3-Oxooctanoyl-[acp]; trans-Oct-2-enoyl-[acp]; Octanoyl-[acp]; 3-Oxodecanoyl-[acp]; trans-Dec-2-enoyl-[acp]; Decanoyl-[acp]; 3-Oxododecanoyl-[acp]; (3R)-3-Hydroxydodecanoyl-[acyl-carrier protein]; trans-Dodec-2-enoyl-[acp]; 3-Oxotetradecanoyl-[acp]; trans-Tetradec-2-enoyl-[acp]; Tetradecanoyl-[acp]; 3-Oxohexadecanoyl-[acp]; trans-Hexadec-2-enoyl-[acp]; Hexadecanoyl-[acp]; Octanoic acid; Tetradecanoic acid; (9Z)-Hexadecenoic acid; 3-Oxostearoyl-[acp]; (3R)-3-Hydroxyoctadecanoyl-[acyl-carrier protein]; (2E)-Octadecenoyl-[acp]; Hexadecenoyl-[acyl-carrier protein]; Long-chain acyl-[acyl-carrier protein]; n-7 Unsaturated acyl-[acyl-carrier protein]

Modules complete in this genome
beta-Oxidation, acyl-CoA synthesis (M00086)
Fatty acid biosynthesis, initiation (M00082)
Fatty acid biosynthesis, elongation (M00083)

Related pathways
Citrate cycle (TCA cycle); Fatty acid degradation; beta-Alanine metabolism; Glycerolipid metabolism; Glycerophospholipid metabolism; Pyruvate metabolism; Lipoic acid metabolism
